Organism: Homo sapiens
Category: Metabolic

Summary
A triglyceride (TG, triacylglycerol, TAG, or triacylglyceride) is an ester derived from glycerol and three fatty acids. Triglycerides are the main constituents of body fat in humans and other animals, as well as vegetable fat. They are also present in the blood to enable the bidirectional transference of adipose fat and blood glucose from the liver, and are a major component of human skin oils. (Wikipedia) De novo biosynthesis of triglycerides is also known as the phosphatidic acid pathway, and it is mainly associated with the liver and adipose tissue. All membrane-localized enzymes are coloured dark green in the image. First, dihydroxyacetone phosphate (or glycerone phosphate) from glycolysis is used by the cytosolic enzyme glycerol-3-phosphate dehydrogenase [NAD(+)] to synthesize sn-glycerol 3-phosphate. Second, the mitochondrial outer membrane enzyme glycerol-3-phosphate acyltransferase esterifies an acyl-group to the sn-1 position of sn-glycerol 3-phosphate to form 1-acyl-sn-glycerol 3-phosphate (lysophosphatidic acid or LPA). The next three steps are localized to the endoplasmic reticulum membrane. The enzyme 1-acyl-sn-glycerol-3-phosphate acyltransferase converts LPA into phosphatidic acid (1,2-diacyl-sn-glycerol 3-phosphate) by esterifying an acyl-group to the sn-2 position of the glycerol backbone. Next, magnesium-dependent phosphatidate phosphatase catalyzes the conversion of phosphatidic acid into diacylglycerol. Last, the enzyme diacylglycerol O-acyltransferase synthesizes triacylglycerol from diacylglycerol and a fatty acyl-CoA.

Reactions and transport
1. NADH + Dihydroxyacetone phosphate + Hydrogen Ion => NAD + Glycerol 3-phosphate; catalysed by Glycerol-3-phosphate dehydrogenase [NAD(+)], cytoplasmic (GPD1)
2. Arachidonyl-CoA + Glycerol 3-phosphate => Coenzyme A + LPA(20:4(5Z,8Z,11Z,14Z)/0:0); catalysed by Glycerol-3-phosphate acyltransferase 1, mitochondrial (GPAM)
3. LPA(20:4(5Z,8Z,11Z,14Z)/0:0) + Dihomo-gamma-Linolenoyl-CoA => Coenzyme A + PA(20:4(5Z,8Z,11Z,14Z)/20:3(8Z,11Z,14Z)); catalysed by 1-acyl-sn-glycerol-3-phosphate acyltransferase alpha (AGPAT1)
4. Water + PA(20:4(5Z,8Z,11Z,14Z)/20:3(8Z,11Z,14Z)) => DG(20:4(5Z,8Z,11Z,14Z)/20:3(8Z,11Z,14Z)/0:0) + Phosphate; catalysed by Phosphatidate phosphatase LPIN1 (LPIN1)
5. DG(20:4(5Z,8Z,11Z,14Z)/20:3(8Z,11Z,14Z)/0:0) + Stearidonoyl-CoA => TG(20:4(5Z,8Z,11Z,14Z)/20:3(8Z,11Z,14Z)/18:4(6Z,9Z,12Z,15Z)) + Coenzyme A; catalysed by Diacylglycerol O-acyltransferase 1 (DGAT1)

Linked pathways
Glycolysis via Dihydroxyacetone phosphate

Proteins
Glycerol-3-phosphate acyltransferase 1, mitochondrial (GPAM, Q9HCL2); Glycerol-3-phosphate dehydrogenase [NAD(+)], cytoplasmic (GPD1, P21695); 1-acyl-sn-glycerol-3-phosphate acyltransferase alpha (AGPAT1, Q99943); Diacylglycerol O-acyltransferase 1 (DGAT1, O75907); Phosphatidate phosphatase LPIN1 (LPIN1, Q14693)

Metabolites
Arachidonyl-CoA; Coenzyme A; DG(20:4(5Z,8Z,11Z,14Z)/20:3(8Z,11Z,14Z)/0:0); Dihomo-gamma-Linolenoyl-CoA; Dihydroxyacetone phosphate; Glycerol 3-phosphate; Hydrogen Ion; LPA(20:4(5Z,8Z,11Z,14Z)/0:0); NAD; NADH; PA(20:4(5Z,8Z,11Z,14Z)/20:3(8Z,11Z,14Z)); Phosphate; Stearidonoyl-CoA; TG(20:4(5Z,8Z,11Z,14Z)/20:3(8Z,11Z,14Z)/18:4(6Z,9Z,12Z,15Z)); Water

References
PMID 18238778, PMID 21873652, PMID 16214399, PMID 8944226, PMID 24549054, PMID 7772607, PMID 14702039, PMID 17974005

Pathway: De Novo Triacylglycerol Biosynthesis TG(20:4(5Z,8Z,11Z,14Z)/20:3(8Z,11Z,14Z)/18:4(6Z,9Z,12Z,15Z)) (SMP0035274, PW036176)